Phenylalanine, tyrosine and tryptophan biosynthesis in Gardnerella vaginalis
Subsystem of 2702.337 (emmamglass/Gardnerella_Pangenome), a genome-scale metabolic model of Gardnerella vaginalis. It holds 13 reactions and 14 genes.
The model file names no subsystems; reactions are grouped by the subsystem or pathway that their identifiers have in BiGG, VMH, KEGG or MetaCyc, so a group may be only a fragment of its pathway.
The model names genes by KEGG entries, such as gvg:HMPREF0421_20764. These are probably homologs, not this organism's own genes.

reaction | equation | compartment | EC | gene rule | PMID
rxn27110_c: Shikimate 5-Dehydrogenase | NADP + Shikimate <-> NADPH + 3-Dehydroshikimate + H+ | cytosol | 1.1.1.25, 1.1.1.282 | gvg:HMPREF0421_20764 | -
rxn30580_c: 3-DEHYDROQUINATE-DEHYDRATASE-RXN | 5-Dehydroquinate <-> H2O + 3-Dehydroshikimate | cytosol | 4.2.1.10 | gvh:HMPREF9231_0451 | -
rxn19253_c: L-Arogenate hydro-lyase (decarboxylating) | Pretyrosine + H+ -> H2O + CO2 + L-Phenylalanine | cytosol | 4.2.1.51, 4.2.1.91 | vbr:A6E01_16510 or gvg:HMPREF0421_21122 or bbay:A4V04_08065 or vow:A9237_17550 | -
rxn38710_c: ATP:shikimate 3-phosphotransferase | ATP + Shikimate <-> ADP + H+ + 3-phosphoshikimate | cytosol | 2.7.1.71 | gvg:HMPREF0421_21086 | -
rxn33166_c: 3-Phosphoshikimate 1-Carboxyvinyltransferase | Phosphoenolpyruvate + 3-phosphoshikimate -> Phosphate + 5-O--1-Carboxyvinyl-3-phosphoshikimate | cytosol | 2.5.1.19 | gvh:HMPREF9231_0977 | -
rxn32460_c: Chorismate Synthase | 5-O--1-Carboxyvinyl-3-phosphoshikimate -> Phosphate + Chorismate | cytosol | 4.2.3.5 | gvh:HMPREF9231_0449 | -
rxn33299_c: Chorismate Mutase | Chorismate -> Prephenate | cytosol | 5.4.99.5 | gvh:HMPREF9231_1339 or gvg:HMPREF0421_21122 | -
rxn33346_c: Prephenate Dehydratase | Prephenate + H+ -> Phenylpyruvate + H2O + CO2 | cytosol | 4.2.1.51, 4.2.1.91 | vbr:A6E01_16510 or gvg:HMPREF0421_21122 or bbay:A4V04_08065 or vow:A9237_17550 | -
rxn33078_c: Prephenate Dehydrogenase | NAD + Prephenate -> NADH + CO2 + p-hydroxyphenylpyruvate | cytosol | 1.3.1.12 | gvg:HMPREF0421_21121 | -
rxn38069_c: Dahpsyn-Rxn.N | D-Erythrose4-phosphate + H2O + Phosphoenolpyruvate -> Phosphate + DAHP | cytosol | 2.5.1.54, 4.1.2.15 | gvg:HMPREF0421_20347 | -
rxn32559_c: 3-Dehydroquinate-Synthase-Rxn.D | DAHP -> 5-Dehydroquinate + Phosphate | cytosol | 4.2.3.4 | gvg:HMPREF0421_21086 | -
rxn38274_c: ANPRT | Anthranilate + PRPP -> PPi + H+ + N-5-phosphoribosyl-anthranilate | cytosol | 2.4.2.18 | daa:AKL17_1428 | -
rxn28082_c: Pra Isomerase | N-5-phosphoribosyl-anthranilate <-> 1-(2-carboxyphenylamino)-1-deoxyribulose 5-phosphate | cytosol | 5.3.1.24 | arf:AR1Y2_1678 | -